Path2Models BMID000000141421: Lysine degradation
Organism: Bacillus cereus (strain ATCC 10987)
9 reactions and 16 genes.
The model assigns no subsystems; reactions are grouped by the KEGG pathway of their KEGG reaction, so a group may be only a fragment of its pathway. Arrows are two-way because the pipeline did not curate directions.

reaction | equation | compartment | EC | gene rule | PMID
MNXR1863_i: (S)-3-Hydroxybutanoyl-CoA hydro-lyase | H2O + crotonoyl-CoA(4-) <-> (S)-3-hydroxybutanoyl-CoA(4-) | intracellular | 4.2.1.-, 4.2.1.116, 4.2.1.17, 4.2.1.55 | BCE_4651 | -
MNXR2899_i: (S)-3-Hydroxybutanoyl-CoA:NAD+ oxidoreductase | H(+) + NADH(2-) + acetoacetyl-CoA(4-) <-> (S)-3-hydroxybutanoyl-CoA(4-) + NAD(+) | intracellular | 1.1.1.157, 1.1.1.211, 1.1.1.35 | BCE_5144 or BCE_5474 | -
MNXR6959_i: 4-Trimethylammoniobutanal:NAD+ 1-oxidoreductase | H2O + NAD(+) + 4-trimethylammoniobutanal <-> 2 H(+) + NADH(2-) + 4-(trimethylammonio)butanoate | intracellular | 1.2.1.3, 1.2.1.47 | BCE_1397 or BCE_2860 or BCE_3569 | -
MNXR341_i: Acetyl-CoA:acetyl-CoA C-acetyltransferase | CoA + acetoacetyl-CoA(4-) <-> 2 acetyl-CoA(4-) | intracellular | 2.3.1.16, 2.3.1.9 | BCE_3646 or BCE_4076 or BCE_5475 | -
MNXR15177_i: D-Lysine:2-oxocarboxylate aminotransferase | a 2-oxocarboxylate + D-lysinium(1+) <-> a D-amino acid + 6-amino-2-oxohexanoic acid zwitterion | intracellular | 2.6.1.21 | BCE_2285 or BCE_5351 | -
MNXR48472_i: 2-Oxoadipate:lipoamde 2-oxidoreductase(decarboxylating and acceptor-succinylating) | 2 H(+) + 2-oxoadipate(2-) + Enzyme N6-(lipoyl)lysine <-> CO(2) + [Dihydrolipoyllysine-residue succinyltransferase] S-glutaryldihydrolipoyllysine | intracellular | 1.2.4.2 | BCE_1380 | -
MNXR15077_i: Glutaryl-CoA:dihydrolipoamide S-succinyltransferase | dihydrolipoylprotein + glutaryl-CoA(5-) <-> CoA + [Dihydrolipoyllysine-residue succinyltransferase] S-glutaryldihydrolipoyllysine | intracellular | 2.3.1.61 | BCE_1379 | -
MNXR3346_i: L-lysine carboxy-lyase (cadaverine-forming) | H(+) + L-lysinium(1+) <-> CO(2) + cadaverine | intracellular | 4.1.1.18 | BCE_0027 or BCE_4009 | -
MNXR3345_i: L-Lysine 2,3-aminomutase | L-lysinium(1+) <-> (3S)-3,6-diammoniohexanoate | intracellular | 5.4.3.2 | BCE_2334 | -